Glutamate metabolism in an organism or community that the file does not name
Subsystem of R. opacus model B (LBLQMM/RhodococcusGSM), a genome-scale metabolic model of an organism or community that the file does not name. It holds 8 reactions and 22 genes.
The model file names no subsystems; reactions are grouped by the subsystem or pathway that their identifiers have in BiGG, VMH, KEGG or MetaCyc, so a group may be only a fragment of its pathway.

- L-Glutamine + H2O => L-Glutamate + Ammonium in the periplasm. Glutaminase (EC 1.4.1.13, 1.4.7.1, 3.5.1.2), encoded by WP_005245583.1.
- ATP + L-Glutamate + Ammonium => ADP + L-Glutamine + H+ + Phosphate in the cytosol. Glutamine synthetase (EC 6.3.1.2), encoded by WP_025433328.1 or (WP_005246580.1 and WP_005247755.1 and WP_005247775.1 and WP_025433050.1).
- L-Glutamine + H2O => L-Glutamate + Ammonium in the cytosol. Glutaminase (EC 1.4.1.13, 1.4.7.1, 3.5.1.2), encoded by WP_005240884.1 or WP_005245583.1.
- L-Glutamate + H+ => 4-Aminobutanoate + CO2 in the cytosol. Glutamate Decarboxylase (EC 4.1.1.15), encoded by WP_005239357.1.
- L-Glutamate + H2O + Nicotinamide adenine dinucleotide => 2-Oxoglutarate + H+ + Nicotinamide adenine dinucleotide - reduced + Ammonium in the cytosol. Glutamate dehydrogenase  NAD (EC 1.4.1.2, 1.4.1.3, 1.4.1.4), encoded by WP_005241423.1 or WP_005242136.1 or WP_005248237.1 or WP_005250093.1.
- L-Glutamate + H2O + Nicotinamide adenine dinucleotide phosphate <=> 2-Oxoglutarate + H+ + Nicotinamide adenine dinucleotide phosphate - reduced + Ammonium in the cytosol. Glutamate dehydrogenase (NADP) (EC 1.4.1.13, 1.4.1.3, 1.4.1.4), encoded by WP_005241423.1 or WP_005248256.1 or WP_005250093.1.
- 2-Oxoglutarate + L-Glutamine + H+ + Nicotinamide adenine dinucleotide - reduced => 2 L-Glutamate + Nicotinamide adenine dinucleotide in the cytosol. Glutamate synthase  NADH2 (EC 1.4.1.14), encoded by WP_005250834.1 or WP_005252414.1 or WP_005252421.1 or (WP_005252421.1 and WP_025433095.1).
- 2-Oxoglutarate + L-Glutamine + H+ + Nicotinamide adenine dinucleotide phosphate - reduced => 2 L-Glutamate + Nicotinamide adenine dinucleotide phosphate in the cytosol. Glutamate synthase (NADPH) (EC 1.4.1.13), encoded by WP_005246031.1 or WP_005252414.1 or (WP_005246031.1 and WP_005252414.1) or (WP_005248272.1 and WP_005250836.1) or (WP_005249055.1 and WP_025431556.1).